KBase model GCF_000246855.1: Fatty acid biosynthesis
Organism: Niastella koreensis GR20-10
36 reactions and 35 genes.
The model file names no subsystems; reactions are grouped by the subsystem or pathway that their identifiers have in BiGG, VMH, KEGG or MetaCyc, so a group may be only a fragment of its pathway.

1. Butyryl-[acyl-carrier protein]:malonyl-CoA C-acyltransferase(decarboxylating, oxoacyl- and enoyl-reducing and thioester-hydrolysing) (rxn05353_c0), EC 1.3.1.10
   NADPH + 2 H+ + But-2-enoyl-[acyl-carrier protein] => NADP + Butyryl-ACP  (cytosol)
   Genes: NIAKO_RS08060

2. butyryl-[acyl-carrier protein]:malonyl-[acyl-carrier-protein] C-acyltransferase (decarboxylating) (rxn05346_c0), EC 2.3.1.179, 2.3.1.180, 2.3.1.41
   Butyryl-ACP + Malonyl-acyl-carrierprotein- => CO2 + 3-Oxohexanoyl-[acp] + ACP  (cytosol)
   Genes: NIAKO_RS07660 and NIAKO_RS24985 and NIAKO_RS27780 and NIAKO_RS07125

3. (3R)-3-Hydroxyhexanoyl-[acyl-carrier-protein]:NADP+ oxidoreductase (rxn05337_c0), EC 1.1.1.100, 2.3.1.85, 2.3.1.86
   NADP + D-3-Hydroxyhexanoyl-[acp] <=> NADPH + 3-Oxohexanoyl-[acp]  (cytosol)
   Genes: NIAKO_RS07140 and NIAKO_RS08500 and NIAKO_RS23825 and NIAKO_RS04230 and NIAKO_RS08825 and NIAKO_RS25375 and NIAKO_RS24070 and NIAKO_RS03660 and NIAKO_RS17325 and NIAKO_RS22365 and NIAKO_RS33550 and NIAKO_RS20940 and NIAKO_RS20935 and NIAKO_RS20975 and NIAKO_RS05255 and NIAKO_RS23820 and NIAKO_RS31920 and NIAKO_RS29940 and NIAKO_RS33570

4. [Acyl-carrier-protein] acetyltransferase (rxn05458_c0)
   CoA + H+ + hexadecanoyl-acp <=> Palmitoyl-CoA + ACP  (cytosol)
   Genes: NIAKO_RS24965

5. Malonyl-CoA:[acyl-carrier-protein] S-malonyltransferase (rxn05465_c0), EC 2.3.1.39, 2.3.1.85, 2.3.1.86
   H+ + Malonyl-CoA + ACP <=> CoA + Malonyl-acyl-carrierprotein-  (cytosol)
   Genes: NIAKO_RS24965

6. hexanoyl-[acyl-carrier protein]:malonyl-[acyl-carrier-protein] C-acyltransferase (decarboxylating) (rxn05350_c0), EC 2.3.1.179, 2.3.1.180, 2.3.1.41
   H+ + Hexanoyl-ACP + Malonyl-acyl-carrierprotein- => CO2 + 3-oxooctanoyl-acp + ACP  (cytosol)
   Genes: NIAKO_RS07660 and NIAKO_RS24985 and NIAKO_RS27780 and NIAKO_RS07125

7. (3R)-3-Hydroxyoctanoyl-[acyl-carrier-protein]:NADP+ oxidoreductase (rxn05341_c0), EC 1.1.1.100, 2.3.1.85, 2.3.1.86
   NADP + (R)-3-Hydroxyoctanoyl-[acyl-carrier protein] <=> NADPH + H+ + 3-oxooctanoyl-acp  (cytosol)
   Genes: NIAKO_RS08500 and NIAKO_RS07140 and NIAKO_RS23825 and NIAKO_RS23820 and NIAKO_RS08825 and NIAKO_RS25375 and NIAKO_RS24070 and NIAKO_RS17325 and NIAKO_RS33550 and NIAKO_RS22365 and NIAKO_RS20940 and NIAKO_RS20935 and NIAKO_RS05255 and NIAKO_RS03660 and NIAKO_RS04230 and NIAKO_RS20975 and NIAKO_RS31920 and NIAKO_RS29940 and NIAKO_RS33570

8. acetyl-CoA:[acyl-carrier-protein] S-acetyltransferase (rxn05349_c0), EC 2.3.1.179, 2.3.1.180, 2.3.1.38
   Acetyl-CoA + ACP <=> CoA + Acetyl-ACP  (cytosol)
   Genes: NIAKO_RS07660 and NIAKO_RS24985 and NIAKO_RS27780 and NIAKO_RS07125

9. Acyl-[acyl-carrier-protein]:malonyl-[acyl-carrier-protein] C-acyltransferase (decarboxylating) (rxn05347_c0), EC 2.3.1.179, 2.3.1.180, 2.3.1.41
   Malonyl-acyl-carrierprotein- + Acetyl-ACP => CO2 + Acetoacetyl-ACP + ACP  (cytosol)
   Genes: NIAKO_RS07660 and NIAKO_RS24985 and NIAKO_RS27780 and NIAKO_RS07125

10. (3R)-3-Hydroxybutanoyl-[acyl-carrier protein]:NADP+ oxidoreductase (rxn05339_c0), EC 1.1.1.100, 2.3.1.85, 2.3.1.86
   NADP + (R)-3-Hydroxybutanoyl-[acyl-carrier protein] <=> NADPH + Acetoacetyl-ACP  (cytosol)
   Genes: NIAKO_RS08500 and NIAKO_RS07140 and NIAKO_RS23825 and NIAKO_RS23820 and NIAKO_RS08825 and NIAKO_RS25375 and NIAKO_RS24070 and NIAKO_RS17325 and NIAKO_RS33550 and NIAKO_RS22365 and NIAKO_RS20940 and NIAKO_RS20935 and NIAKO_RS05255 and NIAKO_RS03660 and NIAKO_RS04230 and NIAKO_RS20975 and NIAKO_RS31920 and NIAKO_RS29940 and NIAKO_RS33570

11. fatty-acyl-ACP synthase (n-C14:0ACP), mitochondrial (rxn09436_c0)
   H2O + 2 NADP + CO2 + Myristoyl-ACP + ACP => 2 NADPH + 2 H+ + Dodecanoyl-ACP + Malonyl-acyl-carrierprotein-  (cytosol)

12. dodecanoyl-[acyl-carrier-protein]:malonyl-[acyl-carrier-protein] C-acyltransferase (decarboxylating) (rxn05345_c0), EC 2.3.1.179, 2.3.1.180, 2.3.1.41
   Dodecanoyl-ACP + Malonyl-acyl-carrierprotein- => CO2 + 3-oxotetradecanoyl-acp + ACP  (cytosol)
   Genes: NIAKO_RS07660 and NIAKO_RS24985 and NIAKO_RS27780 and NIAKO_RS07125

13. (3R)-3-Hydroxytetradecanoyl-[acyl-carrier-protein]:NADP+ oxidoreductase (rxn05342_c0), EC 1.1.1.100, 2.3.1.85, 2.3.1.86
   NADP + HMA <=> NADPH + 3-oxotetradecanoyl-acp  (cytosol)
   Genes: NIAKO_RS08500 and NIAKO_RS04230 and NIAKO_RS23825 and NIAKO_RS07140 and NIAKO_RS08825 and NIAKO_RS25375 and NIAKO_RS24070 and NIAKO_RS17325 and NIAKO_RS22365 and NIAKO_RS33550 and NIAKO_RS20940 and NIAKO_RS20975 and NIAKO_RS05255 and NIAKO_RS03660 and NIAKO_RS23820 and NIAKO_RS20935 and NIAKO_RS31920 and NIAKO_RS29940 and NIAKO_RS33570

14. Decanoyl-[acyl-carrier protein]:malonyl-[acyl-carrier-protein] C-acyltransferase (decarboxylating) (rxn05348_c0), EC 2.3.1.179, 2.3.1.180, 2.3.1.41
   Decanoyl-ACP + Malonyl-acyl-carrierprotein- => CO2 + 3-oxododecanoyl-acp + ACP  (cytosol)
   Genes: NIAKO_RS07660 and NIAKO_RS24985 and NIAKO_RS27780 and NIAKO_RS07125

15. (3R)-3-Hydroxydodecanoyl-[acyl-carrier-protein]:NADP+ oxidoreductase (rxn05340_c0), EC 1.1.1.100, 2.3.1.85, 2.3.1.86
   NADP + D-3-Hydroxydodecanoyl-[acp] <=> NADPH + 3-oxododecanoyl-acp  (cytosol)
   Genes: NIAKO_RS07140 and NIAKO_RS04230 and NIAKO_RS08500 and NIAKO_RS23825 and NIAKO_RS23820 and NIAKO_RS08825 and NIAKO_RS25375 and NIAKO_RS24070 and NIAKO_RS17325 and NIAKO_RS33550 and NIAKO_RS22365 and NIAKO_RS20940 and NIAKO_RS20935 and NIAKO_RS05255 and NIAKO_RS03660 and NIAKO_RS20975 and NIAKO_RS31920 and NIAKO_RS29940 and NIAKO_RS33570

16. Tetradecanoyl-[acyl-carrier protein]:malonyl-[acyl-carrier-protein] C-acyltransferase (decarboxylating) (rxn05344_c0), EC 2.3.1.179, 2.3.1.180, 2.3.1.41
   Myristoyl-ACP + Malonyl-acyl-carrierprotein- => CO2 + 3-oxohexadecanoyl-acp + ACP  (cytosol)
   Genes: NIAKO_RS07660 and NIAKO_RS24985 and NIAKO_RS27780 and NIAKO_RS07125

17. (3R)-3-Hydroxypalmitoyl-[acyl-carrier-protein]:NADP+ oxidoreductase (rxn05336_c0), EC 1.1.1.100, 2.3.1.85, 2.3.1.86
   NADP + R-3-hydroxypalmitoyl-acyl-carrierprotein- <=> NADPH + 3-oxohexadecanoyl-acp  (cytosol)
   Genes: NIAKO_RS08500 and NIAKO_RS04230 and NIAKO_RS23825 and NIAKO_RS07140 and NIAKO_RS08825 and NIAKO_RS25375 and NIAKO_RS24070 and NIAKO_RS17325 and NIAKO_RS22365 and NIAKO_RS33550 and NIAKO_RS20940 and NIAKO_RS20975 and NIAKO_RS05255 and NIAKO_RS03660 and NIAKO_RS23820 and NIAKO_RS20935 and NIAKO_RS31920 and NIAKO_RS29940 and NIAKO_RS33570

18. Octanoyl-[acyl-carrier protein]:malonyl-[acyl-carrier-protein] C-acyltransferase (decarboxylating) (rxn05343_c0), EC 2.3.1.179, 2.3.1.180, 2.3.1.41
   Octanoyl-ACP + Malonyl-acyl-carrierprotein- => CO2 + 3-oxodecanoyl-acp + ACP  (cytosol)
   Genes: NIAKO_RS07660 and NIAKO_RS24985 and NIAKO_RS27780 and NIAKO_RS07125

19. (3R)-3-Hydroxydecanoyl-[acyl-carrier-protein]:NADP+ oxidoreductase (rxn05338_c0), EC 1.1.1.100, 2.3.1.85, 2.3.1.86
   NADP + (R)-3-Hydroxydecanoyl-[acyl-carrier protein] <=> NADPH + H+ + 3-oxodecanoyl-acp  (cytosol)
   Genes: NIAKO_RS07140 and NIAKO_RS04230 and NIAKO_RS08500 and NIAKO_RS23825 and NIAKO_RS23820 and NIAKO_RS08825 and NIAKO_RS25375 and NIAKO_RS24070 and NIAKO_RS17325 and NIAKO_RS33550 and NIAKO_RS22365 and NIAKO_RS20940 and NIAKO_RS20935 and NIAKO_RS05255 and NIAKO_RS03660 and NIAKO_RS20975 and NIAKO_RS31920 and NIAKO_RS29940 and NIAKO_RS33570

20. biotin-carboxyl-carrier-protein:carbon-dioxide ligase (ADP-forming) (rxn06672_c0), EC 6.3.4.14
   ATP + H2CO3 + Holo-[carboxylase] <=> ADP + Phosphate + H+ + Carboxybiotin-carboxyl-carrier protein  (cytosol)
   Genes: NIAKO_RS01530 and NIAKO_RS01535

21. Dodecanoyl-[acyl-carrier protein]:malonyl-CoA C-acyltransferase(decarboxylating, oxoacyl- and enoyl-reducing) (rxn05324_c0), EC 1.3.1.9, 2.3.1.86
   NADH + 2 H+ + (2E)-Dodecenoyl-[acp] => NAD + Dodecanoyl-ACP  (cytosol)
   Genes: NIAKO_RS26950

22. Tetradecanoyl-[acyl-carrier protein]:malonyl-CoA C-acyltransferase(decarboxylating, oxoacyl- and enoyl-reducing and thioester-hydrolysing) (rxn05351_c0), EC 1.3.1.10, 2.3.1.85
   NADPH + 2 H+ + (2E)-Tetradecenoyl-[acp] => NADP + Myristoyl-ACP  (cytosol)
   Genes: NIAKO_RS08060

23. Decanoyl-[acyl-carrier protein]:malonyl-CoA C-acyltransferase(decarboxylating, oxoacyl- and enoyl-reducing) (rxn05327_c0), EC 1.3.1.9, 2.3.1.86
   NADH + 2 H+ + (2E)-Decenoyl-[acp] => NAD + Decanoyl-ACP  (cytosol)
   Genes: NIAKO_RS26950

24. Decanoyl-[acyl-carrier protein]:malonyl-CoA C-acyltransferase(decarboxylating, oxoacyl- and enoyl-reducing and thioester-hydrolysing) (rxn05356_c0), EC 1.3.1.10, 2.3.1.85
   NADPH + 2 H+ + (2E)-Decenoyl-[acp] => NADP + Decanoyl-ACP  (cytosol)
   Genes: NIAKO_RS08060

25. Butyryl-[acyl-carrier protein]:malonyl-CoA C-acyltransferase(decarboxylating, oxoacyl- and enoyl-reducing) (rxn05322_c0), EC 1.3.1.9, 2.3.1.86
   NADH + 2 H+ + But-2-enoyl-[acyl-carrier protein] => NAD + Butyryl-ACP  (cytosol)
   Genes: NIAKO_RS26950

26. rxn07579 (rxn07579_c0), EC 1.3.1.-, 1.3.1.9
   NADH + H+ + (2E)-Octadecenoyl-[acp] <=> NAD + Stearoyl-[acyl-carrier protein]  (cytosol)
   Genes: NIAKO_RS26950

27. fatty-acid--CoA ligase (hexadecenoate), peroxisomal (rxn09450_c0)
   ATP + CoA + hexadecenoate => PPi + AMP + Hexadecenoyl-CoA  (cytosol)
   Genes: NIAKO_RS28630 and NIAKO_RS11520 and NIAKO_RS11525 and NIAKO_RS13625 and NIAKO_RS11535 and NIAKO_RS11540 and NIAKO_RS11530

28. Hexanoyl-[acyl-carrier protein]:oxoacyl- and enoyl-reducing and thioester-hydrolysing) (rxn05357_c0), EC 1.3.1.10, 1.3.1.39, 2.3.1.85
   NADPH + H+ + (2E)-Hexenoyl-[acp] => NADP + Hexanoyl-ACP  (cytosol)
   Genes: NIAKO_RS08060

29. Octanoyl-[acyl-carrier protein]:malonyl-CoA C-acyltransferase(decarboxylating, oxoacyl- and enoyl-reducing) (rxn05325_c0), EC 1.3.1.9, 2.3.1.86
   NADH + H+ + (2E)-Octenoyl-[acp] => NAD + Octanoyl-ACP  (cytosol)
   Genes: NIAKO_RS26950

30. Palmitate:CoA ligase (AMP-forming) (rxn00947_c0), EC 6.2.1.3
   ATP + CoA + Palmitate => PPi + AMP + H+ + Palmitoyl-CoA  (cytosol)
   Genes: NIAKO_RS28630 and NIAKO_RS11520 and NIAKO_RS11525 and NIAKO_RS13625 and NIAKO_RS11535 and NIAKO_RS11540 and NIAKO_RS11530

31. Hexadecanoyl-[acyl-carrier protein:malonyl-CoA C-acyltransferase(decarboxylating, oxoacyl- and enoyl-reducing and thioester-hydrolysing) (rxn05354_c0), EC 1.3.1.10, 2.3.1.85
   NADPH + H+ + (2E)-Hexadecenoyl-[acp] => NADP + hexadecanoyl-acp  (cytosol)
   Genes: NIAKO_RS08060

32. Dodecanoyl-[acyl-carrier protein]: malonyl-CoA C-acyltransferase(decarboxylating, oxoacyl- and enoyl-reducing and thioester-hydrolysing) (rxn05355_c0), EC 1.3.1.10, 1.3.1.39, 2.3.1.85
   NADPH + 2 H+ + (2E)-Dodecenoyl-[acp] => NADP + Dodecanoyl-ACP  (cytosol)
   Genes: NIAKO_RS08060

33. Hexadecanoyl-[acyl-carrier protein]:malonyl-CoA C-acyltransferase(decarboxylating, oxoacyl- and enoyl-reducing) (rxn05328_c0), EC 1.3.1.9, 2.3.1.86
   NADH + H+ + (2E)-Hexadecenoyl-[acp] => NAD + hexadecanoyl-acp  (cytosol)
   Genes: NIAKO_RS26950

34. Tetradecanoyl-[acyl-carrier protein]:malonyl-CoA C-acyltransferase(decarboxylating, oxoacyl- and enoyl-reducing) (rxn05323_c0), EC 1.3.1.9, 2.3.1.86
   NADH + 2 H+ + (2E)-Tetradecenoyl-[acp] => NAD + Myristoyl-ACP  (cytosol)
   Genes: NIAKO_RS26950

35. Octanoyl-[acyl-carrier protein]:malonyl-CoA C-acyltransferase(decarboxylating, oxoacyl- and enoyl-reducing and thioester-hydrolysing) (rxn05352_c0), EC 1.3.1.10, 1.3.1.39, 2.3.1.85
   NADPH + H+ + (2E)-Octenoyl-[acp] => NADP + Octanoyl-ACP  (cytosol)
   Genes: NIAKO_RS08060

36. Hexanoyl-[acyl-carrier protein]:malonyl-CoA C-acyltransferase(decarboxylating, oxoacyl- and enoyl-reducing) (rxn05326_c0), EC 1.3.1.9, 2.3.1.86
   NADH + H+ + (2E)-Hexenoyl-[acp] => NAD + Hexanoyl-ACP  (cytosol)
   Genes: NIAKO_RS26950

Genes: NIAKO_RS08060, NIAKO_RS07660, NIAKO_RS24985, NIAKO_RS27780, NIAKO_RS07125, NIAKO_RS01530, NIAKO_RS01535, NIAKO_RS26950, NIAKO_RS24965, NIAKO_RS08500, NIAKO_RS04230, NIAKO_RS23825, NIAKO_RS07140, NIAKO_RS08825, NIAKO_RS25375, NIAKO_RS24070, NIAKO_RS17325, NIAKO_RS22365, NIAKO_RS33550, NIAKO_RS20940, NIAKO_RS20975, NIAKO_RS05255, NIAKO_RS03660, NIAKO_RS23820, NIAKO_RS20935, NIAKO_RS31920, NIAKO_RS29940, NIAKO_RS33570, NIAKO_RS28630, NIAKO_RS11520, NIAKO_RS11525, NIAKO_RS13625, NIAKO_RS11535, NIAKO_RS11540, NIAKO_RS11530